Fructose and mannose metabolism in Staphylococcus aureus B147830
Subsystem of AGORA2 Staphylococcus aureus B147830, a genome-scale metabolic model of Staphylococcus aureus B147830, version 2.01. It holds 6 reactions and 6 genes.

1. D-Fructose 1-Phosphate D-Glyceraldehyde-3-Phosphate-Lyase, EC 4.1.2.13
   D-Fructose 1-phosphate ⇌ Dihydroxyacetone phosphate + D-Glyceraldehyde  (cytosol)
   Genes: U1K_RS14425

2. Hexokinase (D-Mannose:ATP), EC 2.7.1.1, 2.7.1.7
   ATP + D-Mannose → ADP + H+ + D-Mannose 6-phosphate  (cytosol)

3. Mannose-6-Phosphate Isomerase, EC 5.3.1.8
   D-Mannose 6-phosphate ⇌ D-Fructose 6-phosphate  (cytosol)
   Genes: U1K_RS16950 or U1K_RS14515

4. mannitol-1-phosphate 5-dehydrogenase, EC 1.1.1.17
   D-Mannitol 1-phosphate + NAD+ ⇌ D-Fructose 6-phosphate + H+ + NADH  (cytosol)
   Genes: U1K_RS14570

5. Phosphomannomutase, EC 5.4.2.8
   D-Mannose 1-phosphate ⇌ D-Mannose 6-phosphate  (cytosol)
   Genes: U1K_RS16195

6. Hexokinase (D-Fructose:ATP), EC 2.7.1.1, 2.7.1.4
   ATP + D-Fructose → ADP + D-Fructose 6-phosphate + H+  (cytosol)
   Genes: U1K_RS13990

Genes: U1K_RS14425, U1K_RS13990, U1K_RS14570, U1K_RS16950, U1K_RS14515, U1K_RS16195